Vitamin B12 metabolism in Vibrio parahaemolyticus RIMD 2210633
Subsystem of AGORA 1.03 Vibrio parahaemolyticus RIMD 2210633, a genome-scale metabolic model of Vibrio parahaemolyticus RIMD 2210633. It holds 19 reactions and 19 genes.

- ATP + Cobinamide + H+ <=> Adenosyl cobinamide + triphosphate(5-) in the cytosol. Cobinamide adenyltransferase (EC 2.5.1.17), encoded by g.421.peg.1805 or g.421.peg.3286.
- Adenosyl cobinamide + ATP => Adenosyl cobinamide phosphate + ADP + H+ in the cytosol. Adenosyl cobinamide kinase (EC 2.7.1.156), encoded by g.421.peg.926 or g.421.peg.3735.
- Adenosyl cobinamide phosphate + GTP + H+ => Adenosine-GDP-cobinamide + Diphosphate in the cytosol. Adenosyl cobinamide phosphate guanyltransferase (EC 2.7.7.62), encoded by 223926.1.peg.1306.
- Adenosine-GDP-cobinamide + N1-(alpha-D-ribosyl)-5,6-dimethylbenzimidazole => Adenosylcobalamin + GMP + H+ in the cytosol. Adenosylcobalamin 5-phosphate synthase (EC 2.7.8.26), encoded by 223926.1.peg.4907.
- Adenosyl cobinamide + GTP => Adenosyl cobinamide phosphate + GDP + H+ in the cytosol. Adenosyl cobinamide kinase (GTP), encoded by g.421.peg.926 or g.421.peg.3735.
- cobalt-precorrin 8 <=> Cobyrinate in the cytosol. precorrin-8X methylmutase (EC 5.4.99.60), encoded by g.421.peg.4612.
- 2 S-Adenosyl-L-methionine + Coproporphyrinogen III => 2 CO2 + 2 5-Deoxyadenosine + 2 L-methionine + Protoporphyrinogen IX in the cytosol. Oxygen Independent coproporphyrinogen-III oxidase (EC 1.3.98.3, 1.3.99.22), encoded by g.421.peg.957.
- 3 Fumarate + Protoporphyrinogen IX => Protoporphyrin + 3 Succinate in the cytosol. protoporphyrinogen oxidase (anaerobic) (EC 1.3.3.4), encoded by g.421.peg.2346.
- 2 Cob(II)yrinate a,c diamide + NADH => 2 Cob(I)yrinate a,c diamide + H+ + NAD+ in the cytosol. cob(II)yrinic acid a,c-diamide reductase, encoded by 223926.1.peg.2065 or 223926.1.peg.4329.
- ATP + Cob(I)yrinate a,c diamide + H+ => Adenosyl cobyrinate diamide + triphosphate(5-) in the cytosol. cob(I)yrinic acid a,c-diamide adenosyltransferase (EC 2.5.1.17), encoded by 223926.1.peg.2065 or 223926.1.peg.4329.
- Adenosyl cobyrinate diamide + 4 ATP + 4 L-glutamine + 4 H2O => adenosyl-cobyric acid + 4 ADP + 4 L-glutamate(1-) + 4 H+ + 4 phosphate in the cytosol. adenosylcobyric acid synthase (glutamine-hydrolysing) (EC 6.3.5.10), encoded by 223926.1.peg.4012.
- adenosyl-cobyric acid + 1-Aminopropan-2-ol + ATP => Adenosyl cobinamide + ADP + H+ + phosphate in the cytosol. adenosylcobinamide-phosphate synthase (EC 6.3.1.10), encoded by g.421.peg.3185.
- adenosyl-cobyric acid + D-1-Aminopropan-2-ol O-phosphate + ATP => Adenosyl cobinamide phosphate + ADP + H+ + phosphate in the cytosol. adenosylcobinamide-phosphate synthase (EC 6.3.1.10), encoded by 223926.1.peg.478.
- H+ + Precorrin 8 => Hydrogenobyrinate in the cytosol. precorrin-8X methylmutase (EC 5.4.99.61), encoded by g.421.peg.4612.
- N1-(5-Phospho-alpha-D-ribosyl)-5,6-dimethylbenzimidazole + H2O => phosphate + N1-(alpha-D-ribosyl)-5,6-dimethylbenzimidazole in the cytosol. alpha-ribazole 5-phosphate phosphatase (EC 3.1.3.73), encoded by g.421.peg.829.
- S-Adenosyl-L-methionine + Uroporphyrinogen III <=> S-Adenosyl-L-homocysteine + H+ + Precorrin 1 in the cytosol. S adenosyl L methionine uroporphyrinogen III C methyltransferase, encoded by g.421.peg.3071 or g.421.peg.3508 or g.421.peg.2562.
- S-Adenosyl-L-methionine + Precorrin 1 <=> S-Adenosyl-L-homocysteine + dihydrosirohydrochlorin in the cytosol. S adenosyl L methionine precorrin 1 C methyltransferase, encoded by g.421.peg.2562 or g.421.peg.3508 or g.421.peg.3071.
- dihydrosirohydrochlorin + NAD+ => H+ + NADH + sirohydrochlorin in the cytosol. sirohydrochlorin dehydrogenase (NAD) (EC 1.3.1.76), encoded by unknown gene.
- Fe2+ + sirohydrochlorin => 3 H+ + Siroheme in the cytosol. sirohydrochlorin ferrochelatase (EC 4.99.1.4), encoded by g.421.peg.204.

Genes: 223926.1.peg.1306, g.421.peg.3185, 223926.1.peg.478, 223926.1.peg.4012, g.421.peg.926, g.421.peg.3735, 223926.1.peg.4907, g.421.peg.1805, g.421.peg.3286, g.421.peg.4612, g.421.peg.957, 223926.1.peg.2065, 223926.1.peg.4329, g.421.peg.2562, g.421.peg.3508, g.421.peg.3071, g.421.peg.2346, g.421.peg.829, g.421.peg.204